Cardiolipin Biosynthesis CL(14:0/19:0/21:0/i-21:0) (SMP0201512, PW203205)

Organism: Homo sapiens
Category: Metabolic

Summary:
Cardiolipin (CL) is an important component of the inner mitochondrial membrane where it constitutes about 20% of the total lipid composition. It is essential for the optimal function of numerous enzymes that are involved in mitochondrial energy metabolism (Wikipedia). Cardiolipin biosynthesis occurs mainly in the mitochondria, but there also exists an alternative synthesis route for CDP-diacylglycerol that takes place in the endoplasmic reticulum. This second route may supplement this pathway. All membrane-localized enzymes are coloured dark green in the image. First, dihydroxyacetone phosphate (or glycerone phosphate) from glycolysis is used by the cytosolic enzyme glycerol-3-phosphate dehydrogenase [NAD(+)] to synthesize sn-glycerol 3-phosphate. Second, the mitochondrial outer membrane enzyme glycerol-3-phosphate acyltransferase esterifies an acyl-group to the sn-1 position of sn-glycerol 3-phosphate to form 1-acyl-sn-glycerol 3-phosphate (lysophosphatidic acid or LPA). Third, the enzyme 1-acyl-sn-glycerol-3-phosphate acyltransferase converts LPA into phosphatidic acid (PA or 1,2-diacyl-sn-glycerol 3-phosphate) by esterifying an acyl-group to the sn-2 position of the glycerol backbone. PA is then transferred to the inner mitochondrial membrane to continue cardiolipin synthesis. Fourth, magnesium-dependent phosphatidate cytidylyltransferase catalyzes the conversion of PA into CDP-diacylglycerol. Fifth, CDP-diacylglycerol--glycerol-3-phosphate 3-phosphatidyltransferase synthesizes phosphatidylglycerophosphate (PGP). Sixth, phosphatidylglycerophosphatase and protein-tyrosine phosphatase dephosphorylates PGP to form phosphatidylglycerol (PG). Last, cardiolipin synthase catalyzes the synthesis of cardiolipin by transferring a phosphatidyl group from a second CDP-diacylglycerol to PG. It requires a divalent metal cation cofactor.

References:
PMID 16678169, PMID 21173190, PMID 22409430, PMID 18238778, PMID 24549054, PMID 7772607, PMID 14702039, PMID 17974005